# Cardiolipin Biosynthesis CL(14:0/19:0/i-22:0/i-24:0) (SMP0201580, PW203273)

Organism: Homo sapiens
Category: Metabolic

## Summary
Cardiolipin (CL) is an important component of the inner mitochondrial membrane where it constitutes about 20% of the total lipid composition. It is essential for the optimal function of numerous enzymes that are involved in mitochondrial energy metabolism (Wikipedia). Cardiolipin biosynthesis occurs mainly in the mitochondria, but there also exists an alternative synthesis route for CDP-diacylglycerol that takes place in the endoplasmic reticulum. This second route may supplement this pathway. All membrane-localized enzymes are coloured dark green in the image. First, dihydroxyacetone phosphate (or glycerone phosphate) from glycolysis is used by the cytosolic enzyme glycerol-3-phosphate dehydrogenase [NAD(+)] to synthesize sn-glycerol 3-phosphate. Second, the mitochondrial outer membrane enzyme glycerol-3-phosphate acyltransferase esterifies an acyl-group to the sn-1 position of sn-glycerol 3-phosphate to form 1-acyl-sn-glycerol 3-phosphate (lysophosphatidic acid or LPA). Third, the enzyme 1-acyl-sn-glycerol-3-phosphate acyltransferase converts LPA into phosphatidic acid (PA or 1,2-diacyl-sn-glycerol 3-phosphate) by esterifying an acyl-group to the sn-2 position of the glycerol backbone. PA is then transferred to the inner mitochondrial membrane to continue cardiolipin synthesis. Fourth, magnesium-dependent phosphatidate cytidylyltransferase catalyzes the conversion of PA into CDP-diacylglycerol. Fifth, CDP-diacylglycerol--glycerol-3-phosphate 3-phosphatidyltransferase synthesizes phosphatidylglycerophosphate (PGP). Sixth, phosphatidylglycerophosphatase and protein-tyrosine phosphatase dephosphorylates PGP to form phosphatidylglycerol (PG). Last, cardiolipin synthase catalyzes the synthesis of cardiolipin by transferring a phosphatidyl group from a second CDP-diacylglycerol to PG. It requires a divalent metal cation cofactor.

## Proteins
Glycerol-3-phosphate dehydrogenase [NAD(+)], cytoplasmic (GPD1, P21695); 1-Acyl-sn-glycerol-3-phosphate acyltransferase epsilon (AGPAT5, Q9NUQ2); Phosphatidate cytidylyltransferase 2 (CDS2, O95674); CDP-diacylglycerol--glycerol-3-phosphate 3-phosphatidyltransferase, mitochondrial (PGS1, Q32NB8); Phosphatidylglycerophosphatase and protein-tyrosine phosphatase 1 (PTPMT1, Q8WUK0); Cardiolipin synthase (CRLS1, Q9UJA2); Glycerol-3-phosphate acyltransferase

## Genes in the diagram
GPAM

## Metabolites
CDP-DG(i-22:0/i-24:0); Coenzyme A; Cytidine monophosphate; Cytidine triphosphate; Dihydroxyacetone phosphate; Glycerol 3-phosphate; Hydrogen Ion; LysoPA(14:0/0:0); NAD; NADH; Nonadecanoyl-CoA; PG(16:0/16:0); PGP(14:0/19:0); Phosphate; Pyrophosphate; Tetradecanoyl-CoA ; Water

## Reactions among these elements
1. Dihydroxyacetone phosphate + NADH => Glycerol 3-phosphate + NAD; catalysed by Glycerol-3-phosphate dehydrogenase [NAD(+)], cytoplasmic (GPD1)
2. Tetradecanoyl-CoA  + Glycerol 3-phosphate => Coenzyme A + LysoPA(14:0/0:0); catalysed by Glycerol-3-phosphate acyltransferase (GPAM), glycerol-3-phosphate acyltransferase

## References
PMID 16678169, PMID 21173190, PMID 22409430, PMID 16460752, PMID 24549054, PMID 7772607, PMID 14702039, PMID 17974005